One subsystem of 272633.4 (emmamglass/ProbioticsAndWomensHealth), a genome-scale metabolic model of Malacoplasma penetrans HF-2: 3 reactions and 3 genes.
The model file names no subsystems; reactions are grouped by the subsystem or pathway that their identifiers have in BiGG, VMH, KEGG or MetaCyc, so a group may be only a fragment of its pathway.
Identifiers like mpe:MYPE5030 are KEGG genes, often of other species, which seem to stand in for this genome's matching genes.

reaction | equation | compartment | EC | gene rule | PMID
Acetyl-Coa:Phosphate Acetyltransferase | Phosphate + Acetyl-CoA <=> Acetylphosphate + CoA | cytosol | 2.3.1.8 | mpe:MYPE5030 | -
Acetate Kinase (Ec:2.7.2.1) | ATP + Acetate <=> ADP + Acetylphosphate | cytosol | 2.7.2.1, 2.7.2.15 | mpe:MYPE5700 | -
(5-L-Glutamyl)-Peptide:Taurine 5-Glutamyltransferase | Taurine + (5-L-Glutamyl)-peptide <=> 5-Glutamyl-taurine + Peptide | cytosol | 2.3.2.2 | hpaz:K756_11830 | -

Subsystem: Taurine and hypotaurine metabolism